Cardiolipin Biosynthesis CL(8:0/8:0/i-20:0/i-24:0) (SMP0347123)

Organism: Homo sapiens
Category: Metabolite Pathway / Metabolic

Description:
Cardiolipin (CL) is an important component of the inner mitochondrial membrane where it constitutes about 20% of the total lipid composition. It is essential for the optimal function of numerous enzymes that are involved in mitochondrial energy metabolism (Wikipedia). Cardiolipin biosynthesis occurs mainly in the mitochondria, but there also exists an alternative synthesis route for CDP-diacylglycerol that takes place in the endoplasmic reticulum. This second route may supplement this pathway. All membrane-localized enzymes are coloured dark green in the image. First, dihydroxyacetone phosphate (or glycerone phosphate) from glycolysis is used by the cytosolic enzyme glycerol-3-phosphate dehydrogenase [NAD(+)] to synthesize sn-glycerol 3-phosphate. Second, the mitochondrial outer membrane enzyme glycerol-3-phosphate acyltransferase esterifies an acyl-group to the sn-1 position of sn-glycerol 3-phosphate to form 1-acyl-sn-glycerol 3-phosphate (lysophosphatidic acid or LPA). Third, the enzyme 1-acyl-sn-glycerol-3-phosphate acyltransferase converts LPA into phosphatidic acid (PA or 1,2-diacyl-sn-glycerol 3-phosphate) by esterifying an acyl-group to the sn-2 position of the glycerol backbone. PA is then transferred to the inner mitochondrial membrane to continue cardiolipin synthesis. Fourth, magnesium-dependent phosphatidate cytidylyltransferase catalyzes the conversion of PA into CDP-diacylglycerol. Fifth, CDP-diacylglycerol--glycerol-3-phosphate 3-phosphatidyltransferase synthesizes phosphatidylglycerophosphate (PGP). Sixth, phosphatidylglycerophosphatase and protein-tyrosine phosphatase dephosphorylates PGP to form phosphatidylglycerol (PG). Last, cardiolipin synthase catalyzes the synthesis of cardiolipin by transferring a phosphatidyl group from a second CDP-diacylglycerol to PG. It requires a divalent metal cation cofactor.

Proteins:
Glycerol-3-phosphate dehydrogenase [NAD(+)], cytoplasmic (GPD1, P21695); 1-Acyl-sn-glycerol-3-phosphate acyltransferase epsilon (AGPAT5, Q9NUQ2); Phosphatidate cytidylyltransferase 2 (CDS2, O95674); CDP-diacylglycerol--glycerol-3-phosphate 3-phosphatidyltransferase, mitochondrial (PGS1, Q32NB8); Phosphatidylglycerophosphatase and protein-tyrosine phosphatase 1 (PTPMT1, Q8WUK0); Cardiolipin synthase (CRLS1, Q9UJA2); Glycerol-3-phosphate acyltransferase

Genes in the diagram:
GPAM

Metabolites:
CDP-DG(i-20:0/i-24:0); Coenzyme A; Cytidine monophosphate; Cytidine triphosphate; Dihydroxyacetone phosphate; Glycerol 3-phosphate; Hydrogen Ion; LysoPA(8:0/0:0); NAD; NADH; Octanoyl-CoA; PA(8:0/8:0); PG(16:0/16:0); Phosphate; Pyrophosphate; Water

Reactions among these elements:
1. Dihydroxyacetone phosphate + NADH => Glycerol 3-phosphate + NAD; catalyst: Glycerol-3-phosphate dehydrogenase [NAD(+)], cytoplasmic (GPD1)
2. Octanoyl-CoA + Glycerol 3-phosphate => Coenzyme A + LysoPA(8:0/0:0); catalyst: Glycerol-3-phosphate acyltransferase (GPAM)
3. LysoPA(8:0/0:0) + Octanoyl-CoA => Coenzyme A + PA(8:0/8:0); catalyst: 1-Acyl-sn-glycerol-3-phosphate acyltransferase epsilon

References:
PMID 16678169, PMID 21173190, PMID 22409430, PMID 16460752, PMID 24549054, PMID 7772607, PMID 14702039, PMID 17974005